Pathway: Degradation of flavonoids - Brucella anthropi ATCC 49188
KEGG pathway oan00946
Organism: Brucella anthropi ATCC 49188 (Prokaryotes > Bacteria > Alphaproteobacteria > Brucella)
Projected from a reference pathway through KEGG orthologs, so not all of it need apply to this organism.
Class: Metabolism > Biosynthesis of other secondary metabolites

Flavonoids are polyphenolic compounds with the C6-C3-C6 skeleton structure. Natural flavonoids, including their O-glycoside and C-glycoside forms, are synthesized as plant secondary metabolites and thus ubiquitously found in foods of plant origin. Because of the potential health benefits of dietary flavonoids, there has been much interest in characterizing the involvement of gut microbiome and identifying key metabolites and their interactions. For example, equol metabolized from soy products is known to have estrogenic activity.

Reactions:
Daidzin => Daidzein. Daidzin + H2O <=> Daidzein + beta-D-Glucose (R13051, EC 3.2.1.21). Catalysed by beta-glucosidase: Oant_2765.
Genistin => Genistein. Genistin + H2O <=> Genistein + beta-D-Glucose (R13052, EC 3.2.1.21). Catalysed by beta-glucosidase: Oant_2765.
Isoquercitrin => Quercetin. Isoquercitrin + H2O <=> Quercetin + beta-D-Glucose (R13065, EC 3.2.1.21). Catalysed by beta-glucosidase: Oant_2765.
Naringenin 7-O-beta-D-glucoside => Naringenin. Naringenin 7-O-beta-D-glucoside + H2O <=> Naringenin + beta-D-Glucose (R13081, EC 3.2.1.21). Catalysed by beta-glucosidase: Oant_2765.
